Cardiolipin Biosynthesis CL(11:0/12:0/20:0/25:0) (PW184874)

Organism: Homo sapiens
Category: Metabolic

Summary
Cardiolipin (CL) is an important component of the inner mitochondrial membrane where it constitutes about 20% of the total lipid composition. It is essential for the optimal function of numerous enzymes that are involved in mitochondrial energy metabolism (Wikipedia). Cardiolipin biosynthesis occurs mainly in the mitochondria, but there also exists an alternative synthesis route for CDP-diacylglycerol that takes place in the endoplasmic reticulum. This second route may supplement this pathway. All membrane-localized enzymes are coloured dark green in the image. First, dihydroxyacetone phosphate (or glycerone phosphate) from glycolysis is used by the cytosolic enzyme glycerol-3-phosphate dehydrogenase [NAD(+)] to synthesize sn-glycerol 3-phosphate. Second, the mitochondrial outer membrane enzyme glycerol-3-phosphate acyltransferase esterifies an acyl-group to the sn-1 position of sn-glycerol 3-phosphate to form 1-acyl-sn-glycerol 3-phosphate (lysophosphatidic acid or LPA). Third, the enzyme 1-acyl-sn-glycerol-3-phosphate acyltransferase converts LPA into phosphatidic acid (PA or 1,2-diacyl-sn-glycerol 3-phosphate) by esterifying an acyl-group to the sn-2 position of the glycerol backbone. PA is then transferred to the inner mitochondrial membrane to continue cardiolipin synthesis. Fourth, magnesium-dependent phosphatidate cytidylyltransferase catalyzes the conversion of PA into CDP-diacylglycerol. Fifth, CDP-diacylglycerol--glycerol-3-phosphate 3-phosphatidyltransferase synthesizes phosphatidylglycerophosphate (PGP). Sixth, phosphatidylglycerophosphatase and protein-tyrosine phosphatase dephosphorylates PGP to form phosphatidylglycerol (PG). Last, cardiolipin synthase catalyzes the synthesis of cardiolipin by transferring a phosphatidyl group from a second CDP-diacylglycerol to PG. It requires a divalent metal cation cofactor.

Reactions among these elements
1. Dihydroxyacetone phosphate + NADH => Glycerol 3-phosphate + NAD; catalysed by Glycerol-3-phosphate dehydrogenase [NAD(+)], cytoplasmic (GPD1)

Proteins
Glycerol-3-phosphate dehydrogenase [NAD(+)], cytoplasmic (GPD1, P21695); 1-Acyl-sn-glycerol-3-phosphate acyltransferase epsilon (AGPAT5, Q9NUQ2); Phosphatidate cytidylyltransferase 2 (CDS2, O95674); CDP-diacylglycerol--glycerol-3-phosphate 3-phosphatidyltransferase, mitochondrial (PGS1, Q32NB8); Phosphatidylglycerophosphatase and protein-tyrosine phosphatase 1 (PTPMT1, Q8WUK0); Cardiolipin synthase (CRLS1, Q9UJA2); Glycerol-3-phosphate acyltransferase

Genes in the diagram
GPAM

Metabolites
CDP-DG(20:0/25:0); Coenzyme A; Cytidine monophosphate; Cytidine triphosphate; Dihydroxyacetone phosphate; Glycerol 3-phosphate; Hydrogen Ion; Lauroyl-CoA; NAD; NADH; PG(16:0/16:0); Phosphate; Pyrophosphate; Undecanoyl-CoA; Water

References
PMID 16678169, PMID 21173190, PMID 22409430, PMID 16460752